A KEGG organism pathway
Organism: Thermoanaerobacter sp. X513 (Prokaryotes > Bacteria > Clostridia > Thermoanaerobacter)
The steps and any description are KEGG's general ones. This genome's genes are matched to them by orthology.

Reactions:
  Acetaldehyde => Acetyl-CoA. Acetaldehyde + CoA + NAD+ <=> Acetyl-CoA + NADH + H+ (R00228, EC 1.2.1.10). Catalysed by acetaldehyde dehydrogenase / alcohol dehydrogenase: Thet_2299.
  1-Hydroxymethylnaphthalene => 1-Naphthaldehyde. 1-Hydroxymethylnaphthalene + NAD+ <=> 1-Naphthaldehyde + NADH + H+ (R06917, EC 1.1.1.1). Catalysed by acetaldehyde dehydrogenase / alcohol dehydrogenase: Thet_2299; alcohol dehydrogenase: Thet_1001.
  (2-Naphthyl)methanol => 2-Naphthaldehyde. (2-Naphthyl)methanol + NAD+ <=> 2-Naphthaldehyde + NADH + H+ (R06927, EC 1.1.1.1). Catalysed by acetaldehyde dehydrogenase / alcohol dehydrogenase: Thet_2299; alcohol dehydrogenase: Thet_1001.

Name of this pathway: Degradation of aromatic compounds - Thermoanaerobacter sp. X513
KEGG pathway thx01220
Class: Pathway map
